Cell cycle - Caulobacter - Wolbachia endosymbiont of Frankliniella intonsa
KEGG pathway wend04112
Organism: Wolbachia endosymbiont of Frankliniella intonsa (Prokaryotes > Bacteria > Alphaproteobacteria > Wolbachia)
Projected from a reference pathway through KEGG orthologs, so not all of it need apply to this organism.
Class: Cellular Processes > Cell growth and death

Cell cycle progression of Caulobacter crescentus is implemented by an elaborate transcriptional regulatory network. During the life cycle, Caulobacter divides asymmetrically producing two distinct cell types with specialized development programs. The sessile stalked cell immediately initiates a new round of division cycle, whereas the motile swarmer cell remains in the G1 phase for a defined interval before differentiating into the stalked cell and entering into the S phase. The division process is centered around three master regulator proteins, DnaA, GcrA, and CtrA. DnaA and GcrA together drive the synthesis of proteins needed to complete DNA replication. CtrA controls the transcription of a diverse group of genes, which are required for essential morphological, metabolic, and cell cycle events.

Interactions and regulation (reference wiring, genes placed by orthology):
Key: -> activation, -| inhibition, => induced expression, =| repressed expression, --- binding, -+- dissociation, ..> indirect effect, -/- lost interaction, ... state change.
M3L71_01085 [pleC] -> M3L71_04765 [pleD] (phosphorylation)
dnaA => M3L71_05420 [dnaB]

Genes:
lon (M3L71_03115): endopeptidase La [K01338; EC 3.4.21.53]
clpP (M3L71_03125): ATP-dependent Clp endopeptidase proteolytic subunit ClpP [K01358; EC 3.4.21.92]
dnaA (M3L71_04460): chromosomal replication initiator protein DnaA [K02313]
M3L71_05420: replicative DNA helicase [K02314; EC 5.6.2.3]
M3L71_04765: PleD family two-component system response regulator [K02488; EC 2.7.7.65]
M3L71_07105: UDP-N-acetylglucosamine--N-acetylmuramyl-(pentapeptide) pyrophosphoryl-undecaprenol N-acetylglucosamine transferase [K02563; EC 2.4.1.227]
ftsZ (M3L71_03070): cell division protein FtsZ [K03531]
clpX (M3L71_03120): ATP-dependent Clp protease ATP-binding subunit ClpX [K03544]
M3L71_05370: FtsQ-type POTRA domain-containing protein [K03589]
ftsA (M3L71_07620): cell division protein FtsA [K03590]
M3L71_01085: HAMP domain-containing histidine kinase [K07716; EC 2.7.13.3]
rseP (M3L71_00785): RIP metalloprotease RseP [K11749; EC 3.4.24.-]
